# Metabolic pathways - Paenibacillus mucilaginosus 3016 (part 7 of 9)
KEGG pathway pmq01100
Organism: Paenibacillus mucilaginosus 3016 (Prokaryotes > Bacteria > Bacilli > Paenibacillus)
Derived from the reference map by orthology, which does not show that the pathway is active here.

Further reactions:
  Xanthine <=> Xanthosine 5'-phosphate. Xanthosine 5'-phosphate + Diphosphate <=> Xanthine + 5-Phospho-alpha-D-ribose 1-diphosphate (R02142, EC 2.4.2.22, 2.4.2.8). Catalysed by hypoxanthine phosphoribosyltransferase: PM3016_7123; xanthine phosphoribosyltransferase: PM3016_1968, PM3016_6480, PM3016_7430.
  Xanthosine 5'-phosphate <=> Xanthosine. Xanthosine 5'-phosphate + H2O <=> Xanthosine + Orthophosphate (R02719, EC 3.1.3.5). Catalysed by 2',3'-cyclic-nucleotide 2'-phosphodiesterase / 3'-nucleotidase / 5'-nucleotidase: PM3016_5940; 5'-nucleotidase / UDP-sugar diphosphatase: PM3016_6937.
  Xanthosine <=> Xanthine. Xanthosine + Orthophosphate <=> Xanthine + alpha-D-Ribose 1-phosphate (R02297, EC 2.4.2.1). Catalysed by purine-nucleoside phosphorylase: PM3016_2950, PM3016_2951; purine/pyrimidine-nucleoside phosphorylase: PM3016_580.
  dGTP <=> dGMP. dGTP + H2O <=> dGMP + Diphosphate (R01855, EC 3.6.1.-). Catalysed by XTP/dITP diphosphohydrolase: PM3016_6103.
  dGTP <=> Deoxyguanosine. dGTP + H2O <=> Deoxyguanosine + Triphosphate (R01856, EC 3.1.5.1). Catalysed by dGTPase: PM3016_295.
  Deoxyguanosine <=> dGMP. dGMP + H2O <=> Deoxyguanosine + Orthophosphate (R01968, EC 3.1.3.5, 3.1.3.89). Catalysed by 2',3'-cyclic-nucleotide 2'-phosphodiesterase / 3'-nucleotidase / 5'-nucleotidase: PM3016_5940; 5'-deoxynucleotidase: PM3016_1606; 5'-nucleotidase / UDP-sugar diphosphatase: PM3016_6937.
  Deoxyguanosine <=> Guanine. Deoxyguanosine + Orthophosphate <=> Guanine + 2-Deoxy-D-ribose 1-phosphate (R01969, EC 2.4.2.1). Catalysed by purine-nucleoside phosphorylase: PM3016_2950, PM3016_2951.
  Dihydrofolate <=> Folate. Dihydrofolate + NAD+ <=> Folate + NADH + H+ (R02235, EC 1.5.1.3). Catalysed by dihydrofolate reductase: PM3016_849.
  Folate <=> Tetrahydrofolate. Tetrahydrofolate + 2 NAD+ <=> Folate + 2 NADH + 2 H+ (R00937, EC 1.5.1.3). Catalysed by dihydrofolate reductase: PM3016_849.
  Tetrahydrofolate <=> 10-Formyltetrahydrofolate. 10-Formyltetrahydrofolate + H2O <=> Formate + Tetrahydrofolate (R00944, EC 3.5.1.10). Catalysed by formyltetrahydrofolate deformylase: PM3016_576.
  Folinic acid <=> 5,10-Methenyltetrahydrofolate. ATP + Folinic acid + H+ <=> ADP + Orthophosphate + 5,10-Methenyltetrahydrofolate (R02301, EC 6.3.3.2). Catalysed by 5-formyltetrahydrofolate cyclo-ligase: PM3016_531.
  Tetrahydrofolate <=> 10-Formyltetrahydrofolate. L-Methionyl-tRNA + 10-Formyltetrahydrofolate <=> Tetrahydrofolate + N-Formylmethionyl-tRNA (R03940, EC 2.1.2.9). Catalysed by methionyl-tRNA formyltransferase: PM3016_5245.
  Tetrahydrofolate <=> 5,10-Methenyltetrahydrofolate. 5'-Phosphoribosylglycinamide + 5,10-Methenyltetrahydrofolate + H2O <=> 5'-Phosphoribosyl-N-formylglycinamide + Tetrahydrofolate (R04326, EC 2.1.2.2). Catalysed by phosphoribosylglycinamide formyltransferase 1: PM3016_6880.
  Folate <=> Tetrahydrofolate. Tetrahydrofolate + 2 NADP+ <=> Folate + 2 NADPH + 2 H+ (R00940, EC 1.5.1.3). Catalysed by dihydrofolate reductase: PM3016_849.
  Dihydrofolate <=> Folate. Dihydrofolate + NADP+ <=> Folate + NADPH + H+ (R02236, EC 1.5.1.3). Catalysed by dihydrofolate reductase: PM3016_849.
  L-Methionine <=> Methanethiol. O-Acetyl-L-homoserine + Methanethiol <=> L-Methionine + Acetate (R00651, EC 2.5.1.49). Catalysed by O-acetylhomoserine (thiol)-lyase: PM3016_2756.
  Thiosulfate <=> Sulfite. Thiosulfate + Cyanide ion <=> Sulfite + Thiocyanate (R01931, EC 2.8.1.1). Catalysed by thiosulfate/3-mercaptopyruvate sulfurtransferase: PM3016_7202.
  P1,P4-Bis(5'-adenosyl)tetraphosphate <=> ADP. P1,P4-Bis(5'-adenosyl)tetraphosphate + H2O <=> 2 ADP (R00125, EC 3.6.1.41). Catalysed by bis(5'-nucleosyl)-tetraphosphatase (symmetrical): PM3016_5621.
  Adenosine <=> Adenine. Adenosine + Orthophosphate <=> Adenine + alpha-D-Ribose 1-phosphate (R01561, EC 2.4.2.1). Catalysed by purine-nucleoside phosphorylase: PM3016_2950, PM3016_2951; purine-nucleoside/S-methyl-5'-thioadenosine phosphorylase / adenosine deaminase: PM3016_5497; purine/pyrimidine-nucleoside phosphorylase: PM3016_580.
  AMP <=> Adenine. AMP + Diphosphate <=> Adenine + 5-Phospho-alpha-D-ribose 1-diphosphate (R00190, EC 2.4.2.7). Catalysed by adenine phosphoribosyltransferase: PM3016_6014.
  ATP <=> 3',5'-Cyclic AMP. ATP <=> 3',5'-Cyclic AMP + Diphosphate (R00089, EC 4.6.1.1). Catalysed by adenylate cyclase: PM3016_1937.
  3',5'-Cyclic AMP <=> AMP. 3',5'-Cyclic AMP + H2O <=> AMP (R00191, EC 3.1.4.53). Catalysed by 3',5'-cyclic-AMP phosphodiesterase: PM3016_1327, PM3016_967.
  dATP <=> dADP. dATP + Pyruvate <=> dADP + Phosphoenolpyruvate (R01138, EC 2.7.1.40). Catalysed by pyruvate kinase: PM3016_1595, PM3016_418.
  dADP <=> dAMP. ATP + dAMP <=> ADP + dADP (R01547, EC 2.7.4.3). Catalysed by adenylate kinase: PM3016_7048.
  dAMP <=> Deoxyadenosine. dAMP + H2O <=> Deoxyadenosine + Orthophosphate (R02088, EC 3.1.3.5, 3.1.3.89). Catalysed by 2',3'-cyclic-nucleotide 2'-phosphodiesterase / 3'-nucleotidase / 5'-nucleotidase: PM3016_5940; 5'-deoxynucleotidase: PM3016_1606; 5'-nucleotidase / UDP-sugar diphosphatase: PM3016_6937.
  Deoxyadenosine <=> Adenine. Deoxyadenosine + Orthophosphate <=> Adenine + 2-Deoxy-D-ribose 1-phosphate (R02557, EC 2.4.2.1). Catalysed by purine-nucleoside phosphorylase: PM3016_2950, PM3016_2951.
  Dimethyl sulfone <=> Methanesulfonic acid. Dimethyl sulfone + 2 Reduced FMN + 2 Oxygen <=> Methanesulfonic acid + Formaldehyde + 2 FMN + 2 H2O (R10203, EC 1.14.14.35). Catalysed by dimethylsulfone monooxygenase: PM3016_4357.
  Methanesulfonic acid <=> Sulfite. Methanesulfonic acid + Reduced FMN + Oxygen <=> FMN + Sulfite + H2O + Formaldehyde (R10206, EC 1.14.14.34, 1.14.14.5). Catalysed by FMN reductase: PM3016_3298; alkanesulfonate monooxygenase: PM3016_3300, PM3016_4363.
  L-Methionine <=> L-Methionine S-oxide. L-Methionine + Thioredoxin disulfide + H2O <=> L-Methionine S-oxide + Thioredoxin (R02025, EC 1.8.4.14). Catalysed by L-methionine (R)-S-oxide reductase: PM3016_3484.
  Cob(I)yrinate a,c diamide <=> Adenosyl cobyrinate a,c diamide. Cob(I)yrinate a,c diamide + ATP <=> Adenosyl cobyrinate a,c diamide + Triphosphate (R05220, EC 2.5.1.17). Catalysed by cob(I)alamin adenosyltransferase: PM3016_6407.
  1-(5'-Phosphoribosyl)-5-amino-4-imidazolecarboxamide <=> 5-Amino-4-imidazolecarboxyamide. 1-(5'-Phosphoribosyl)-5-amino-4-imidazolecarboxamide + Diphosphate <=> 5-Amino-4-imidazolecarboxyamide + 5-Phospho-alpha-D-ribose 1-diphosphate (R04378, EC 2.4.2.7). Catalysed by adenine phosphoribosyltransferase: PM3016_6014.
  Hypoxanthine <=> Adenine. Adenine + H2O <=> Hypoxanthine + Ammonia (R01244, EC 3.5.4.2). Catalysed by adenine deaminase: PM3016_7268.
  Hypoxanthine <=> Deoxyinosine. Deoxyinosine + Orthophosphate <=> Hypoxanthine + 2-Deoxy-D-ribose 1-phosphate (R02748, EC 2.4.2.1). Catalysed by purine-nucleoside phosphorylase: PM3016_2950, PM3016_2951.
  IMP <=> Hypoxanthine. IMP + Diphosphate <=> Hypoxanthine + 5-Phospho-alpha-D-ribose 1-diphosphate (R01132, EC 2.4.2.8). Catalysed by hypoxanthine phosphoribosyltransferase: PM3016_7123.
  Dimethylallyl diphosphate <=> tRNA containing 6-isopentenyladenosine. Dimethylallyl diphosphate + tRNA adenine <=> Diphosphate + tRNA containing 6-isopentenyladenosine (R01122, EC 2.5.1.75). Catalysed by tRNA dimethylallyltransferase: PM3016_3139.
  3-Methyl-2-oxobutanoic acid <=> L-Valine. L-Valine + H2O + NAD+ <=> 3-Methyl-2-oxobutanoic acid + Ammonia + NADH + H+ (R01434, EC 1.4.1.9). Catalysed by leucine dehydrogenase: PM3016_5007.
  3-Methyl-2-oxobutanoic acid <=> [Dihydrolipoyllysine-residue (2-methylpropanoyl)transferase] S-(2-methylpropanoyl)dihydrolipoyllysine. 3-Methyl-2-oxobutanoic acid + Enzyme N6-(lipoyl)lysine <=> [Dihydrolipoyllysine-residue (2-methylpropanoyl)transferase] S-(2-methylpropanoyl)dihydrolipoyllysine + CO2 (R01701, EC 1.2.4.4). Catalysed by 2-oxoisovalerate dehydrogenase E1 component subunit alpha: PM3016_2938; 2-oxoisovalerate dehydrogenase E1 component subunit beta: PM3016_2939.
  2-Oxobutanoate <=> Propanoyl-CoA. 2 Oxidized ferredoxin + 2-Oxobutanoate + CoA <=> 2 Reduced ferredoxin + Propanoyl-CoA + CO2 + 2 H+ (R01199, EC 1.2.7.1). Catalysed by pyruvate ferredoxin oxidoreductase alpha subunit: PM3016_3471; pyruvate ferredoxin oxidoreductase gamma subunit: PM3016_3470.
  2-Oxobutanoate <=> Propanoyl-CoA. 2-Oxobutanoate + CoA <=> Propanoyl-CoA + Formate (R06987, EC 2.3.1.54). Catalysed by formate C-acetyltransferase: PM3016_1721.
  2-Oxobutanoate <=> 2-(alpha-Hydroxypropyl)thiamine diphosphate. 2-Oxobutanoate + Thiamin diphosphate <=> 2-(alpha-Hydroxypropyl)thiamine diphosphate + CO2 (R10996, EC 1.2.4.4). Catalysed by 2-oxoisovalerate dehydrogenase E1 component subunit alpha: PM3016_2938; 2-oxoisovalerate dehydrogenase E1 component subunit beta: PM3016_2939.
  2-(alpha-Hydroxypropyl)thiamine diphosphate <=> Enzyme N6-(S-propyldihydrolipoyl)lysine. 2-(alpha-Hydroxypropyl)thiamine diphosphate + Enzyme N6-(lipoyl)lysine <=> Enzyme N6-(S-propyldihydrolipoyl)lysine + Thiamin diphosphate (R10997, EC 1.2.4.4). Catalysed by 2-oxoisovalerate dehydrogenase E1 component subunit alpha: PM3016_2938; 2-oxoisovalerate dehydrogenase E1 component subunit beta: PM3016_2939.
  (S)-3-Methyl-2-oxopentanoic acid <=> L-Isoleucine. L-Isoleucine + NAD+ + H2O <=> (S)-3-Methyl-2-oxopentanoic acid + Ammonia + NADH + H+ (R02196, EC 1.4.1.9). Catalysed by leucine dehydrogenase: PM3016_5007.
  (S)-3-Methyl-2-oxopentanoic acid <=> [Dihydrolipoyllysine-residue (2-methylpropanoyl)transferase] S-(2-methylbutanoyl)dihydrolipoyllysine. (S)-3-Methyl-2-oxopentanoic acid + Enzyme N6-(lipoyl)lysine <=> [Dihydrolipoyllysine-residue (2-methylpropanoyl)transferase] S-(2-methylbutanoyl)dihydrolipoyllysine + CO2 (R04225, EC 1.2.4.4). Catalysed by 2-oxoisovalerate dehydrogenase E1 component subunit alpha: PM3016_2938; 2-oxoisovalerate dehydrogenase E1 component subunit beta: PM3016_2939.
  (S)-2-Methylbutanoyl-CoA <=> [Dihydrolipoyllysine-residue (2-methylpropanoyl)transferase] S-(2-methylbutanoyl)dihydrolipoyllysine. (S)-2-Methylbutanoyl-CoA + Enzyme N6-(dihydrolipoyl)lysine <=> CoA + [Dihydrolipoyllysine-residue (2-methylpropanoyl)transferase] S-(2-methylbutanoyl)dihydrolipoyllysine (R03174, EC 2.3.1.168). Catalysed by 2-oxoisovalerate dehydrogenase E2 component (dihydrolipoyl transacylase): PM3016_2940.
  alpha-D-Glucose <=> D-Fructose (R00878, EC 5.3.1.5). Catalysed by xylose isomerase: PM3016_6667.
  D-Fructose <=> D-Fructose 6-phosphate. ATP + D-Fructose <=> ADP + D-Fructose 6-phosphate (R00760, EC 2.7.1.4). Catalysed by fructokinase: PM3016_1772.
  D-Fructose 1-phosphate <=> Glycerone phosphate. D-Fructose 1-phosphate <=> Glycerone phosphate + D-Glyceraldehyde (R02568, EC 4.1.2.13). Catalysed by fructose-bisphosphate aldolase, class II: PM3016_5731, PM3016_7181.
  D-Fructose 1-phosphate <=> D-Fructose 1,6-bisphosphate. ATP + D-Fructose 1-phosphate <=> ADP + D-Fructose 1,6-bisphosphate (R13203, EC 2.7.1.56). Catalysed by 1-phosphofructokinase: PM3016_1298.
  D-Fructose <=> D-Fructose 1-phosphate. Protein N(pi)-phospho-L-histidine + D-Fructose <=> Protein histidine + D-Fructose 1-phosphate (R03232, EC 2.7.1.202). Catalysed by fructose PTS system EIIA component: PM3016_1300; fructose PTS system EIIBC or EIIC component: PM3016_1299.
  alpha-D-Glucose <=> beta-D-Glucose (R01602, EC 5.1.3.3). Catalysed by aldose 1-epimerase: PM3016_1048, PM3016_2778, PM3016_3854.
  beta-D-Glucose <=> beta-D-Glucose 6-phosphate. ATP + beta-D-Glucose <=> ADP + beta-D-Glucose 6-phosphate (R01600, EC 2.7.1.2). Catalysed by glucokinase: PM3016_1814, PM3016_188, PM3016_5834.
  alpha-D-Glucose <=> Dextrin. Dextrin + H2O <=> D-Glucose + Dextrin (R01791, EC 3.2.1.10, 3.2.1.3). Catalysed by glucoamylase: PM3016_1852; oligo-1,6-glucosidase: PM3016_2424.
  alpha-D-Glucose 6-phosphate <=> alpha-D-Glucose. Protein N(pi)-phospho-L-histidine + D-Glucose <=> Protein histidine + alpha-D-Glucose 6-phosphate (R02738, EC 2.7.1.199). Catalysed by sugar PTS system EIIA component: PM3016_6289; glucose PTS system EIICBA or EIICB component: PM3016_228, PM3016_5301.
  CMP <=> Cytidine. CMP + H2O <=> Cytidine + Orthophosphate (R00511, EC 3.1.3.5). Catalysed by 2',3'-cyclic-nucleotide 2'-phosphodiesterase / 3'-nucleotidase / 5'-nucleotidase: PM3016_5940; 5'-nucleotidase / UDP-sugar diphosphatase: PM3016_6937.
  Cytidine <=> Uridine. Cytidine + H2O <=> Uridine + Ammonia (R01878, EC 3.5.4.5). Catalysed by cytidine deaminase: PM3016_4696, PM3016_5560.
  Uracil <=> Cytosine. Cytosine + H2O <=> Uracil + Ammonia (R00974, EC 3.5.4.1). Catalysed by cytosine/creatinine deaminase: PM3016_3455, PM3016_3458.
  Cytidine <=> Cytosine. Cytidine + Orthophosphate <=> Cytosine + alpha-D-Ribose 1-phosphate (R02296, EC 2.4.2.2). Catalysed by pyrimidine-nucleoside phosphorylase: PM3016_4692; purine/pyrimidine-nucleoside phosphorylase: PM3016_580.
  CMP <=> Cytidine. ATP + Cytidine <=> ADP + CMP (R00513, EC 2.7.1.48). Catalysed by uridine kinase: PM3016_2177, PM3016_3324.
  CMP <=> Cytidine. UTP + Cytidine <=> UDP + CMP (R00516). Catalysed by uridine kinase: PM3016_2177, PM3016_3324.
  CMP <=> Cytidine. GTP + Cytidine <=> GDP + CMP (R00517, EC 2.7.1.48). Catalysed by uridine kinase: PM3016_2177, PM3016_3324.
  CMP <=> Cytidine. dATP + Cytidine <=> dADP + CMP (R01548). Catalysed by uridine kinase: PM3016_2177, PM3016_3324.
  CMP <=> Cytidine. dGTP + Cytidine <=> dGDP + CMP (R02091). Catalysed by uridine kinase: PM3016_2177, PM3016_3324.
  CMP <=> Cytidine. dCTP + Cytidine <=> dCDP + CMP (R02371). Catalysed by uridine kinase: PM3016_2177, PM3016_3324.
  CMP <=> Cytidine. dUTP + Cytidine <=> dUDP + CMP (R02372). Catalysed by uridine kinase: PM3016_2177, PM3016_3324.
  CDP <=> CMP. ATP + CMP <=> ADP + CDP (R00512, EC 2.7.4.25). Catalysed by CMP/dCMP kinase: PM3016_3002.
  dUDP <=> dUMP. ATP + dUMP <=> ADP + dUDP (R02098, EC 2.7.4.9). Catalysed by dTMP kinase: PM3016_7165.
  dUMP <=> dCMP. dCMP + H2O <=> dUMP + Ammonia (R01663, EC 3.5.4.12). Catalysed by dCMP deaminase: PM3016_5613.
  D-Lysine <=> 6-Amino-2-oxohexanoate. D-Lysine + 2-Oxo acid <=> 6-Amino-2-oxohexanoate + D-Amino acid (R02851, EC 2.6.1.21). Catalysed by D-alanine transaminase: PM3016_1990.
  L-Serine <=> D-Serine (R00589, EC 5.1.1.10). Catalysed by amino-acid racemase: PM3016_2769.
  L-Serine <=> Dehydroalanine. L-Serine <=> Dehydroalanine + H2O (R00590, EC 4.3.1.17). Catalysed by L-serine dehydratase: PM3016_4450, PM3016_4451.
  L-Serine <=> 5,10-Methylenetetrahydromethanopterin. L-Serine + 5,6,7,8-Tetrahydromethanopterin <=> 5,10-Methylenetetrahydromethanopterin + Glycine + H2O (R09099, EC 2.1.2.1). Catalysed by glycine hydroxymethyltransferase: PM3016_41.
  Chitin <=> N-Acetyl-D-glucosamine. Chitin + H2O <=> N-Acetyl-D-glucosamine + Chitin (R01206, EC 3.2.1.14). Catalysed by chitinase: PM3016_223.
  Chitin <=> Chitobiose. Chitin + H2O <=> Chitobiose + Chitin (R02334, EC 3.2.1.14). Catalysed by chitinase: PM3016_223.
  Chitobiose <=> N-Acetyl-D-glucosamine. Chitobiose + H2O <=> 2 N-Acetyl-D-glucosamine (R00022, EC 3.2.1.52). Catalysed by beta-N-acetylhexosaminidase: PM3016_2398, PM3016_309, PM3016_6282; hexosaminidase: PM3016_3438.
  Uroporphyrinogen I <=> Coproporphyrinogen I. Uroporphyrinogen I <=> Coproporphyrinogen I + 4 CO2 (R04972, EC 4.1.1.37). Catalysed by uroporphyrinogen decarboxylase: PM3016_6078.
  Heme <=> Heme O. Heme + H2O + trans,trans-Farnesyl diphosphate <=> Heme O + Diphosphate (R07411, EC 2.5.1.141). Catalysed by heme o synthase: PM3016_1096, PM3016_2380.
  Heme O <=> Heme A. Heme O + H2O + 2 Acceptor <=> Heme A + 2 Reduced acceptor (R07412, EC 1.17.99.9). Catalysed by heme a synthase: PM3016_1123.
  Hydroxyproline <=> L-1-Pyrroline-3-hydroxy-5-carboxylate. Hydroxyproline + NAD+ <=> L-1-Pyrroline-3-hydroxy-5-carboxylate + NADH + H+ (R03291, EC 1.5.1.2). Catalysed by pyrroline-5-carboxylate reductase: PM3016_5396.
  Hydroxyproline <=> L-1-Pyrroline-3-hydroxy-5-carboxylate. Hydroxyproline + NADP+ <=> L-1-Pyrroline-3-hydroxy-5-carboxylate + NADPH + H+ (R03293, EC 1.5.1.2). Catalysed by pyrroline-5-carboxylate reductase: PM3016_5396.
  alpha-D-Ribose 1-phosphate <=> D-Ribose 5-phosphate (R01057, EC 5.4.2.2, 5.4.2.7). Catalysed by phosphoglucomutase: PM3016_78; phosphopentomutase: PM3016_4694.
  UMP <=> Uridine. UMP + H2O <=> Uridine + Orthophosphate (R00963, EC 3.1.3.5). Catalysed by 2',3'-cyclic-nucleotide 2'-phosphodiesterase / 3'-nucleotidase / 5'-nucleotidase: PM3016_5940; 5'-nucleotidase / UDP-sugar diphosphatase: PM3016_6937.
  UMP <=> Uracil. UMP + Diphosphate <=> Uracil + 5-Phospho-alpha-D-ribose 1-diphosphate (R00966, EC 2.4.2.9). Catalysed by uracil phosphoribosyltransferase: PM3016_42; pyrimidine operon attenuation protein / uracil phosphoribosyltransferase: PM3016_5410.
  UMP <=> Uridine. UTP + Uridine <=> UDP + UMP (R00967). Catalysed by uridine kinase: PM3016_2177, PM3016_3324.
  UMP <=> Uridine. GTP + Uridine <=> GDP + UMP (R00968, EC 2.7.1.48). Catalysed by uridine kinase: PM3016_2177, PM3016_3324.
  UMP <=> Uridine. ITP + Uridine <=> IDP + UMP (R00970). Catalysed by uridine kinase: PM3016_2177, PM3016_3324.
  UMP <=> Uridine. dGTP + Uridine <=> dGDP + UMP (R01880). Catalysed by uridine kinase: PM3016_2177, PM3016_3324.
  UMP <=> Uridine. dTTP + Uridine <=> dTDP + UMP (R02097). Catalysed by uridine kinase: PM3016_2177, PM3016_3324.
  UMP <=> Uridine. dCTP + Uridine <=> dCDP + UMP (R02327). Catalysed by uridine kinase: PM3016_2177, PM3016_3324.
  UMP <=> Uridine. dUTP + Uridine <=> dUDP + UMP (R02332). Catalysed by uridine kinase: PM3016_2177, PM3016_3324.
  Riboflavin <=> FMN. FMN + H2O <=> Riboflavin + Orthophosphate (R00548, EC 3.1.3.102). Catalysed by FMN hydrolase / 5-amino-6-(5-phospho-D-ribitylamino)uracil phosphatase: PM3016_2176.
  Thiamin diphosphate <=> Thiamin monophosphate. Thiamin diphosphate + H2O <=> Thiamin monophosphate + Orthophosphate (R00615, EC 3.6.1.-). Catalysed by ribosome biogenesis GTPase / thiamine phosphate phosphatase: PM3016_5240, PM3016_7287.
  Thiamin diphosphate <=> Thiamin triphosphate. Thiamin diphosphate + ADP <=> Thiamin triphosphate + AMP (R11319, EC 2.7.4.3). Catalysed by adenylate kinase: PM3016_7048.
  Inositol 1-phosphate <=> myo-Inositol. Inositol 1-phosphate + H2O <=> myo-Inositol + Orthophosphate (R01185, EC 3.1.3.25). Catalysed by myo-inositol-1(or 4)-monophosphatase: PM3016_2243, PM3016_2862, PM3016_497.
  myo-Inositol <=> 2,4,6/3,5-Pentahydroxycyclohexanone. myo-Inositol + NAD+ <=> 2,4,6/3,5-Pentahydroxycyclohexanone + NADH + H+ (R01183, EC 1.1.1.18). Catalysed by myo-inositol 2-dehydrogenase / D-chiro-inositol 1-dehydrogenase: PM3016_2228, PM3016_5730.
  2,4,6/3,5-Pentahydroxycyclohexanone <=> 3D-3,5/4-Trihydroxycyclohexane-1,2-dione. 2,4,6/3,5-Pentahydroxycyclohexanone <=> 3D-3,5/4-Trihydroxycyclohexane-1,2-dione + H2O (R02782, EC 4.2.1.44). Catalysed by inosose dehydratase: PM3016_2226, PM3016_5735.
  3D-3,5/4-Trihydroxycyclohexane-1,2-dione <=> 5-Deoxy-D-glucuronate. 3D-3,5/4-Trihydroxycyclohexane-1,2-dione + H2O <=> 5-Deoxy-D-glucuronate (R08603, EC 3.7.1.22). Catalysed by 3D-(3,5/4)-trihydroxycyclohexane-1,2-dione acylhydrolase (decyclizing): PM3016_2239, PM3016_5736.
  5-Deoxy-D-glucuronate <=> 2-Deoxy-5-keto-D-gluconic acid (R08503, EC 5.3.1.30). Catalysed by 5-deoxy-glucuronate isomerase: PM3016_2237.
  D-Tagaturonate <=> D-Fructuronate (R11624, EC 5.1.2.7). Catalysed by tagaturonate epimerase: PM3016_2836.
  Phosphatidyl-myo-inositol monomannoside <=> Triacylated phosphatidyl-myo-inositol monomannoside. Acyl-CoA + Phosphatidyl-myo-inositol monomannoside <=> CoA + Triacylated phosphatidyl-myo-inositol monomannoside (R12039, EC 2.3.1.265). Catalysed by phosphatidylinositol dimannoside acyltransferase: PM3016_3168.
  Phosphatidyl-myo-inositol dimannoside <=> Triacylated phosphatidyl-myo-inositol dimannoside. Acyl-CoA + Phosphatidyl-myo-inositol dimannoside <=> CoA + Triacylated phosphatidyl-myo-inositol dimannoside (R12042, EC 2.3.1.265). Catalysed by phosphatidylinositol dimannoside acyltransferase: PM3016_3168.
  Links Menaquinol and Menaquinone. 2 Menaquinol + Oxygen + n H+ <=> 2 Menaquinone + 2 H2O + n H+ (R09492, EC 7.1.1.5). Catalysed by cytochrome aa3-600 menaquinol oxidase subunit I: PM3016_6752.
  Menaquinone <=> Menaquinol. Menaquinone + H+ + NADH <=> Menaquinol + NAD+ (R02964, EC 1.6.5.2). Catalysed by NAD(P)H dehydrogenase (quinone): PM3016_2391, PM3016_3796, PM3016_4257; NAD(P)H dehydrogenase (quinone): PM3016_3456; NAD(P)H dehydrogenase (quinone): PM3016_3501, PM3016_3589.
  2-Polyprenyl-6-methoxy-1,4-benzoquinone <=> 2-Polyprenyl-3-methyl-6-methoxy-1,4-benzoquinone. 2-Polyprenyl-6-methoxy-1,4-benzoquinone + S-Adenosyl-L-methionine <=> 2-Polyprenyl-3-methyl-6-methoxy-1,4-benzoquinone + S-Adenosyl-L-homocysteine (R08774). Catalysed by demethylmenaquinone methyltransferase / 2-methoxy-6-polyprenyl-1,4-benzoquinol methylase: PM3016_3023.
  Links Ubiquinol and Ubiquinone. 2 Ubiquinol + Oxygen + 4 H+ <=> 2 Ubiquinone + 2 H2O + 4 H+ (R11325, EC 7.1.1.7). Catalysed by cytochrome bd ubiquinol oxidase subunit I: PM3016_590; cytochrome bd ubiquinol oxidase subunit II: PM3016_589.
  Links Ubiquinol and Ubiquinone. 2 Ubiquinol + Oxygen + 8 H+ <=> 2 Ubiquinone + 2 H2O + 8 H+ (R11335, EC 7.1.1.3). Catalysed by cytochrome o ubiquinol oxidase subunit II: PM3016_6753.
  meso-2,6-Diaminoheptanedioate <=> UDP-N-acetylmuramoyl-L-alanyl-gamma-D-glutamyl-meso-2,6-diaminopimelate. ATP + UDP-N-acetylmuramoyl-L-alanyl-D-glutamate + meso-2,6-Diaminoheptanedioate <=> ADP + Orthophosphate + UDP-N-acetylmuramoyl-L-alanyl-gamma-D-glutamyl-meso-2,6-diaminopimelate (R02788, EC 6.3.2.13). Catalysed by UDP-N-acetylmuramoyl-L-alanyl-D-glutamate--2,6-diaminopimelate ligase: PM3016_5512.
  UDP-N-acetylmuramoyl-L-alanyl-gamma-D-glutamyl-meso-2,6-diaminopimelate <=> UDP-N-acetylmuramoyl-L-alanyl-D-glutamyl-6-carboxy-L-lysyl-D-alanyl-D-alanine. ATP + UDP-N-acetylmuramoyl-L-alanyl-gamma-D-glutamyl-meso-2,6-diaminopimelate + D-Alanyl-D-alanine <=> ADP + Orthophosphate + UDP-N-acetylmuramoyl-L-alanyl-D-glutamyl-6-carboxy-L-lysyl-D-alanyl-D-alanine (R04617, EC 6.3.2.10). Catalysed by UDP-N-acetylmuramoyl-tripeptide--D-alanyl-D-alanine ligase: PM3016_5511.
  UDP-N-acetylmuramoyl-L-alanyl-D-glutamyl-6-carboxy-L-lysyl-D-alanyl-D-alanine <=> Undecaprenyl-diphospho-N-acetylmuramoyl-L-alanyl-D-glutamyl-meso-2,6-diaminopimeloyl-D-alanyl-D-alanine. UDP-N-acetylmuramoyl-L-alanyl-D-glutamyl-6-carboxy-L-lysyl-D-alanyl-D-alanine + di-trans,poly-cis-Undecaprenyl phosphate <=> UMP + Undecaprenyl-diphospho-N-acetylmuramoyl-L-alanyl-D-glutamyl-meso-2,6-diaminopimeloyl-D-alanyl-D-alanine (R05630, EC 2.7.8.13). Catalysed by phospho-N-acetylmuramoyl-pentapeptide-transferase: PM3016_5510.
  Undecaprenyl-diphospho-N-acetylmuramoyl-L-alanyl-D-glutamyl-meso-2,6-diaminopimeloyl-D-alanyl-D-alanine <=> Undecaprenyl-diphospho-N-acetylmuramoyl-(N-acetylglucosamine)-L-alanyl-D-glutamyl-meso-2,6-diaminopimeloyl-D-alanyl-D-alanine. Undecaprenyl-diphospho-N-acetylmuramoyl-L-alanyl-D-glutamyl-meso-2,6-diaminopimeloyl-D-alanyl-D-alanine + UDP-N-acetyl-alpha-D-glucosamine <=> Undecaprenyl-diphospho-N-acetylmuramoyl-(N-acetylglucosamine)-L-alanyl-D-glutamyl-meso-2,6-diaminopimeloyl-D-alanyl-D-alanine + UDP (R05032, EC 2.4.1.227). Catalysed by UDP-N-acetylglucosamine--N-acetylmuramyl-(pentapeptide) pyrophosphoryl-undecaprenol N-acetylglucosamine transferase: PM3016_5507.
  Sucrose <=> D-Glucose + D-Fructose. Sucrose + H2O <=> D-Fructose + D-Glucose (R00801, EC 3.2.1.10, 3.2.1.20, 3.2.1.26). Catalysed by oligo-1,6-glucosidase: PM3016_2424; alpha-glucosidase: PM3016_2539, PM3016_3327; beta-fructofuranosidase: PM3016_1009, PM3016_2269.
  Cellulose <=> Cellobiose. Cellulose + H2O <=> Cellulose + Cellobiose (R02886, EC 3.2.1.91). Catalysed by cellulose 1,4-beta-cellobiosidase: PM3016_5776.
  Cellobiose <=> D-Glucose. Cellobiose + H2O <=> 2 D-Glucose (R00306, EC 3.2.1.21). Catalysed by beta-glucosidase: PM3016_1357, PM3016_1700, PM3016_1703, PM3016_2130, PM3016_3666, PM3016_4897; beta-glucosidase: PM3016_1059, PM3016_1241, PM3016_3568.
  Cellulose <=> Cellodextrin. Cellulose + H2O <=> Cellulose + Cellodextrin (R11307, EC 3.2.1.4). Catalysed by endoglucanase: PM3016_1781, PM3016_2162, PM3016_3663, PM3016_3665, PM3016_4048, PM3016_4621, PM3016_5775, PM3016_6225.
  Cellodextrin <=> Cellobiose. Cellodextrin + (n-2) H2O <=> (n-2) D-Glucose + Cellobiose (R02887, EC 3.2.1.21). Catalysed by beta-glucosidase: PM3016_1357, PM3016_1700, PM3016_1703, PM3016_2130, PM3016_3666, PM3016_4897; beta-glucosidase: PM3016_1059, PM3016_1241, PM3016_3568.
  Cellodextrin <=> Cellobiose (R11308, EC 3.2.1.4, 3.2.1.91). Catalysed by endoglucanase: PM3016_1781, PM3016_2162, PM3016_3663, PM3016_3665, PM3016_4048, PM3016_4621, PM3016_5775, PM3016_6225; cellulose 1,4-beta-cellobiosidase: PM3016_5776.
  beta-D-Glucoside <=> D-Glucose. beta-D-Glucoside + H2O <=> D-Glucose + ROH (R03527, EC 3.2.1.21). Catalysed by beta-glucosidase: PM3016_1357, PM3016_1700, PM3016_1703, PM3016_2130, PM3016_3666, PM3016_4897; beta-glucosidase: PM3016_1059, PM3016_1241, PM3016_3568.
  D-Glucuronolactone <=> D-Glucarate. D-Glucuronolactone + NAD+ + 2 H2O <=> D-Glucarate + NADH + H+ (R02957, EC 1.2.1.3). Catalysed by aldehyde dehydrogenase (NAD+): PM3016_1303, PM3016_2846.
  L-Xylulose <=> L-Xylulose 1-phosphate. ATP + L-Xylulose <=> ADP + L-Xylulose 1-phosphate (R01902, EC 2.7.1.5). Catalysed by rhamnulokinase: PM3016_5796.
  L-Arabinose <=> L-Ribulose (R01761, EC 5.3.1.4). Catalysed by L-arabinose isomerase: PM3016_2777.
  O-Succinyl-L-homoserine <=> 2-Oxobutanoate. O-Succinyl-L-homoserine + H2O <=> 2-Oxobutanoate + Succinate + Ammonia (R00999, EC 2.5.1.48). Catalysed by cystathionine gamma-synthase: PM3016_6387.
  O-Succinyl-L-homoserine <=> L-Homocysteine. O-Succinyl-L-homoserine + Hydrogen sulfide <=> L-Homocysteine + Succinate (R01288, EC 2.5.1.48). Catalysed by cystathionine gamma-synthase: PM3016_6387.
  Adenosyl cobyrinate hexaamide <=> Adenosyl cobinamide. Adenosyl cobyrinate hexaamide + (R)-1-Aminopropan-2-ol <=> Adenosyl cobinamide + H2O (R05226, EC 3.5.1.90). Catalysed by adenosylcobinamide hydrolase: PM3016_1972.
  Indole-3-acetaldehyde <=> Indole-3-acetate. Indole-3-acetaldehyde + NAD+ + H2O <=> Indole-3-acetate + NADH + H+ (R02678, EC 1.2.1.3). Catalysed by aldehyde dehydrogenase (NAD+): PM3016_1303, PM3016_2846.
  (Indol-3-yl)acetamide <=> Indole-3-acetate. (Indol-3-yl)acetamide + H2O <=> Indole-3-acetate + Ammonia (R03096, EC 3.5.1.4). Catalysed by amidase: PM3016_2464, PM3016_3614, PM3016_6744.
  Formylanthranilate <=> Anthranilate. Formylanthranilate + H2O <=> Formate + Anthranilate (R00988, EC 3.5.1.9). Catalysed by arylformamidase: PM3016_966.
  3-Hydroxyanthranilate <=> Cinnavalininate. 2 3-Hydroxyanthranilate + 4 Oxygen <=> Cinnavalininate + 2 Superoxide + 2 Hydrogen peroxide + 2 H+ (R02670, EC 1.11.1.6). Catalysed by catalase: PM3016_6122, PM3016_6795, PM3016_7405.
  Nicotinate D-ribonucleotide <=> Nicotinate. Nicotinate D-ribonucleotide + Diphosphate + ADP + Orthophosphate <=> Nicotinate + 5-Phospho-alpha-D-ribose 1-diphosphate + ATP + H2O + H+ (R01724, EC 6.3.4.21). Catalysed by nicotinate phosphoribosyltransferase: PM3016_5018.
  Nicotinate D-ribonucleotide <=> Nicotinate D-ribonucleoside. Nicotinate D-ribonucleotide + H2O <=> Nicotinate D-ribonucleoside + Orthophosphate (R03346, EC 3.1.3.5). Catalysed by 2',3'-cyclic-nucleotide 2'-phosphodiesterase / 3'-nucleotidase / 5'-nucleotidase: PM3016_5940; 5'-nucleotidase / UDP-sugar diphosphatase: PM3016_6937.
  Nicotinate D-ribonucleoside <=> Nicotinate. Nicotinate D-ribonucleoside + Orthophosphate <=> Nicotinate + alpha-D-Ribose 1-phosphate + H+ (R02295, EC 2.4.2.1). Catalysed by purine-nucleoside phosphorylase: PM3016_2950, PM3016_2951.
  NAD+ <=> NADP+. ATP + NAD+ <=> ADP + NADP+ (R00104, EC 2.7.1.23). Catalysed by NAD+ kinase: PM3016_1031.
  NAD+ <=> Nicotinamide. NAD+ + Histone N6-acetyl-L-lysine + H2O <=> Nicotinamide + Histone-L-lysine + O-Acetyl-ADP-ribose + H+ (R10633, EC 2.3.1.286). Catalysed by NAD-dependent protein deacetylase/lipoamidase: PM3016_6666, PM3016_6793.
  NAD+ <=> Nicotinamide. NAD+ + Protein N6-acetyl-L-lysine + H2O <=> Nicotinamide + Protein lysine + O-Acetyl-ADP-ribose + H+ (R10634, EC 2.3.1.286). Catalysed by NAD-dependent protein deacetylase/lipoamidase: PM3016_6666, PM3016_6793.
